glycine biosynthesis II in Roseburia sp. CAG:197
Subsystem of 1262943.0 (lanl/friendlyNets), a genome-scale metabolic model of Roseburia sp. CAG:197. It holds 3 reactions.
The model file names no subsystems; reactions are grouped by the subsystem or pathway that their identifiers have in BiGG, VMH, KEGG or MetaCyc, so a group may be only a fragment of its pathway.

reaction | equation | compartment | EC | gene rule | PMID
RXN-8629 | DIHYDROLIPOYL-GCVH + NAD -> PROTEIN-LIPOYLLYSINE + NADH + H+ | cytosol | 1.8.1.4 | - | -
glycine:H-protein-lipoyllysine oxidoreductase (decarboxylating, acceptor-amino-methylating) | Glycine + H+ + PROTEIN-LIPOYLLYSINE -> CO2 + AMINOMETHYLDIHYDROLIPOYL-GCVH | cytosol | 1.4.4.2 | - | -
[protein]-8-S-aminomethyldihydrolipoyllysine:tetrahydrofolate aminomethyltransferase (ammonia-forming) | AMINOMETHYLDIHYDROLIPOYL-GCVH + Tetrahydrofolate -> NH3 + 5-10-Methylenetetrahydrofolate + DIHYDROLIPOYL-GCVH | cytosol | 2.1.2.10 | - | -